Selenocompound metabolism in Gardnerella vaginalis
Subsystem of 2702.338 (emmamglass/Gardnerella_Pangenome), a genome-scale metabolic model of Gardnerella vaginalis. It holds 6 reactions and 15 genes.
The model file names no subsystems; reactions are grouped by the subsystem or pathway that their identifiers have in BiGG, VMH, KEGG or MetaCyc, so a group may be only a fragment of its pathway.
Gene identifiers with a prefix, such as tpr:Tpau_2496, appear to be sequence matches in KEGG and can belong to other species.

reaction | equation | compartment | EC | gene rule | PMID
Hydrogen selenide:NADP+ oxidoreductase | 3 NADPH + Selenite + 4 H+ <=> 3 H2O + 3 NADP + Selenide | cytosol | 1.8.1.-, 1.8.1.9 | tpr:Tpau_2496 or ffa:FFWV33_10370 or gva:HMPREF0424_0054 or sfu:Sfum_3874 | -
CHLREDRAFT_179884 aminotransferase-like protein [SP:A8JGE3_CHLRE] | Selenocysteine + AH2 <=> L-Alanine + Selenide + A | cytosol | 4.4.1.16 | cuj:CUL131002_1183c or rvi:RVIR1_05940 or gva:HMPREF0424_0386 | -
methaneselenol:NADP+ oxidoreductase | Methylselenic acid + 2 NADPH + 3 H+ <=> Methaneselenol + 2 H2O + 2 NADP | cytosol | 1.8.1.9 | tpr:Tpau_2496 or ffa:FFWV33_10370 or gva:HMPREF0424_0054 or sfu:Sfum_3874 | -
5-methyltetrahydropteroyltri-L-glutamate:L-selenohomocysteine Se-methyltransferase | 5-Methyltetrahydropteroyltri-L-glutamate + Selenohomocysteine <=> Tetrahydropteroyltri-L-glutamate + Selenomethionine | cytosol | 2.1.1.13, 2.1.1.14 | daa:AKL17_2636 or gva:HMPREF0424_0934 | -
Selenomethionine:tRNAMet ligase (AMP-forming) | ATP + 2 H+ + Selenomethionine + tRNA(Met) <=> Selenomethionyl-tRNA(Met) + PPi + AMP | cytosol | 6.1.1.10 | gva:HMPREF0424_1256 | -
ATP:selenate adenylyltransferase | Selenate + ATP <=> PPi + Adenylylselenate | cytosol | 2.7.7.4 | azt:TSH58p_03810 or pmob:HG718_01310 or gak:X907_0578 or abq:ABAZ39_06030 or rpe:RPE_1761 | -